A KEGG organism pathway
Organism: Cellulomonas sp. JZ18 (Prokaryotes > Bacteria > Actinomycetota > Cellulomonas)
Derived from the reference map by orthology, which does not show that the pathway is active here.
Only part of this genome's gene assignments is listed here.

[Reactions]
Cholesterol => Cholest-4-en-3-one. Cholesterol + Oxygen <=> Cholest-4-en-3-one + Hydrogen peroxide (R01459, EC 1.1.3.6). Catalysed by cholesterol oxidase: GC089_03530.
3-[(3aS,4S,5R,7aS)-5-Hydroxy-7a-methyl-1-oxooctahydro-1H-inden-4-yl]-3-oxopropanoyl-CoA => Acetyl-CoA + (3aS,4S,5R,7aS)-5-Hydroxy-7a-methyl-1-oxooctahydro-1H-indene-4-carboxyl-CoA. 3-[(3aS,4S,5R,7aS)-5-Hydroxy-7a-methyl-1-oxooctahydro-1H-inden-4-yl]-3-oxopropanoyl-CoA + CoA <=> (3aS,4S,5R,7aS)-5-Hydroxy-7a-methyl-1-oxooctahydro-1H-indene-4-carboxyl-CoA + Acetyl-CoA (R13479, EC 2.3.1.16). Catalysed by acetyl-CoA acyltransferase: GC089_09970.
9-Carboxy-6-methyl-3,7-dioxononanoyl-CoA => Acetyl-CoA + 7-Carboxy-4-methyl-5-oxoheptanoyl-CoA. 9-Carboxy-6-methyl-3,7-dioxononanoyl-CoA + CoA <=> 7-Carboxy-4-methyl-5-oxoheptanoyl-CoA + Acetyl-CoA (R13483, EC 2.3.1.16). Catalysed by acetyl-CoA acyltransferase: GC089_09970.
3,24-Dioxocholest-4-en-26-oyl-CoA => Propanoyl-CoA + 3-Oxochol-4-en-24-oyl-CoA. 3,24-Dioxocholest-4-en-26-oyl-CoA + CoA <=> 3-Oxochol-4-en-24-oyl-CoA + Propanoyl-CoA (R13467, EC 2.3.1.16). Catalysed by acetyl-CoA acyltransferase: GC089_09970.
3,22-Dioxochol-4-en-24-oyl-CoA => Acetyl-CoA + 3-Oxopregnene-20-carboxyl-CoA. 3,22-Dioxochol-4-en-24-oyl-CoA + CoA <=> 3-Oxopregnene-20-carboxyl-CoA + Acetyl-CoA (R13471, EC 2.3.1.16). Catalysed by acetyl-CoA acyltransferase: GC089_09970.

This pathway is Steroid degradation - Cellulomonas sp. JZ18.
KEGG pathway cej00984
Class: Metabolism > Xenobiotics biodegradation and metabolism
